Biosynthesis of type II polyketide products in Amycolicicoccus subflavus (strain DSM 45089 / DQS3-9A1)
Subsystem of Path2Models BMID000000141619, a genome-scale metabolic model of Amycolicicoccus subflavus (strain DSM 45089 / DQS3-9A1). It holds 4 reactions and 3 genes.
The model assigns no subsystems; reactions are grouped by the KEGG pathway of their KEGG reaction, so a group may be only a fragment of its pathway. Arrows are two-way because the pipeline did not curate directions.

- 2 H(+) + NADH(2-) + flavin mononucleotide <=> FMNH2 + NAD(+) in the intracellular. FMNH2:NAD+ oxidoreductase (EC 1.5.1.-, 1.5.1.29, 1.5.1.39, 1.5.1.41, 1.5.1.42), encoded by AS9A_2165 or AS9A_3910 or MetaCyc_GH9R_3948_MONOMER. KEGG R05705.
- H2O + Dihydrokalafungin <=> dioxygen + 5-Deoxodihydrokalafungin in the intracellular. R06696, no gene assigned. KEGG R06696.
- H2O + (S)-DNPA <=> 2-((1R,3S),-1',9'-dihydroxy-1'-methyl-10'-oxo-3',4',5',10'-tetrahydro-1H-benzo[g]isochromen-3'-yl)acetate in the intracellular. R09308 (EC 4.2.1.-), no gene assigned. KEGG R09308.
- (S)-4-(3'-acetyl-5'-hydroxy-4'-oxo-1',4'-dihydronapthalen-2'-yl)-3-hydroxybutanoate <=> 2-((1R,3S),-1',9'-dihydroxy-1'-methyl-10'-oxo-3',4',5',10'-tetrahydro-1H-benzo[g]isochromen-3'-yl)acetate in the intracellular. R09307, no gene assigned. KEGG R09307.

Genes: AS9A_2165, AS9A_3910, MetaCyc_GH9R_3948_MONOMER